Pathway: Glycerolipid metabolism - Saccharolobus islandicus M.16.27
KEGG pathway sim00561
Organism: Saccharolobus islandicus M.16.27 (Prokaryotes > Archaea > Thermoproteota > Saccharolobus)
Projected from a reference pathway through KEGG orthologs, so not all of it need apply to this organism.
Class: Metabolism > Lipid metabolism

[Reactions]
  UDP-glucose => UDP-6-sulfoquinovose. UDP-glucose + Sulfite <=> UDP-6-sulfoquinovose + H2O (R05775, EC 3.13.1.1). Catalysed by UDP-sulfoquinovose synthase: M1627_2780.
  Glycerol => sn-Glycerol 3-phosphate. ATP + Glycerol <=> ADP + sn-Glycerol 3-phosphate (R00847, EC 2.7.1.30). Catalysed by glycerol kinase: M1627_0518.
  D-Glycerate => 2-Phospho-D-glycerate. D-Glycerate + ATP <=> 2-Phospho-D-glycerate + ADP (R08572, EC 2.7.1.165). Catalysed by glycerate 2-kinase: M1627_1586.
